Pathway: 2-Oxocarboxylic acid metabolism - Janibacter zhangyanbonis G349
KEGG pathway jzh01210
Organism: Janibacter zhangyanbonis G349
Genes are placed on KEGG's reference pathway by orthology. The organism may not use every step.
Only part of this genome's gene assignments is listed here.
Class: Pathway map

Reactions:
2-Oxoglutarate => Succinyl-CoA. 2-Oxoglutarate + CoA + NAD+ <=> Succinyl-CoA + CO2 + NADH + H+ (R08549, EC 1.2.1.105). Catalysed by dihydrolipoyl dehydrogenase: lpdA (ACQBJO_10910).
2-Oxoadipate => Glutaryl-CoA. 2-Oxoadipate + CoA + NAD+ <=> Glutaryl-CoA + CO2 + NADH + H+ (R01933, EC 1.2.1.-). Catalysed by dihydrolipoyl dehydrogenase: lpdA.
Pyruvate => Acetyl-CoA. Pyruvate + CoA + NAD+ <=> Acetyl-CoA + CO2 + NADH + H+ (R00209, EC 1.2.1.104). Catalysed by dihydrolipoyl dehydrogenase: lpdA.
3-Methyl-2-oxobutanoic acid => 2-Methylpropanoyl-CoA. 3-Methyl-2-oxobutanoic acid + CoA + NAD+ <=> 2-Methylpropanoyl-CoA + CO2 + NADH + H+ (R01210, EC 1.2.1.25). Catalysed by 2-oxoisovalerate dehydrogenase E1 component subunit alpha: pdhA (ACQBJO_14905); dihydrolipoyl dehydrogenase: lpdA.
(S)-3-Methyl-2-oxopentanoic acid => (S)-2-Methylbutanoyl-CoA. (S)-3-Methyl-2-oxopentanoic acid + CoA + NAD+ <=> (S)-2-Methylbutanoyl-CoA + CO2 + NADH + H+ (R03171, EC 1.2.1.25). Catalysed by 2-oxoisovalerate dehydrogenase E1 component subunit alpha: pdhA; dihydrolipoyl dehydrogenase: lpdA.
4-Methyl-2-oxopentanoate => 3-Methylbutanoyl-CoA. 4-Methyl-2-oxopentanoate + CoA + NAD+ <=> 3-Methylbutanoyl-CoA + CO2 + NADH + H+ (R01651, EC 1.2.1.25). Catalysed by 2-oxoisovalerate dehydrogenase E1 component subunit alpha: pdhA; dihydrolipoyl dehydrogenase: lpdA.
